Fatty acid metabolism - Comamonas squillarum
KEGG pathway csqu01212
Organism: Comamonas squillarum (Prokaryotes > Bacteria > Betaproteobacteria > Comamonas)
The steps and any description are KEGG's general ones. This genome's genes are matched to them by orthology.
Only part of this genome's gene assignments is listed here.
Class: Pathway map

Fatty acid biosynthesis, elongation (module M00083, complete in this genome):
1. Acetyl-[acyl-carrier protein] + Malonyl-[acyl-carrier protein] => Acetoacetyl-[acp]. Acetyl-[acyl-carrier protein] + Malonyl-[acyl-carrier protein] <=> Acetoacetyl-[acp] + CO2 + Acyl-carrier protein (R04355, EC 2.3.1.41). Catalysed by 3-oxoacyl-[acyl-carrier-protein] synthase I: fabB (N4T19_19470).
2. Acetoacetyl-[acp] => (3R)-3-Hydroxybutanoyl-[acyl-carrier protein]. Reaction R04533.
3. (3R)-3-Hydroxybutanoyl-[acyl-carrier protein] => But-2-enoyl-[acyl-carrier protein]. (3R)-3-Hydroxybutanoyl-[acyl-carrier protein] <=> But-2-enoyl-[acyl-carrier protein] + H2O (R04428, EC 4.2.1.59). Catalysed by 3-hydroxyacyl-[acyl-carrier protein] dehydratase / trans-2-decenoyl-[acyl-carrier protein] isomerase: fabA (N4T19_19465); 3-hydroxyacyl-[acyl-carrier-protein] dehydratase: fabZ (N4T19_06885).
4. But-2-enoyl-[acyl-carrier protein] => Butyryl-[acp]. Butyryl-[acp] + NAD+ <=> But-2-enoyl-[acyl-carrier protein] + NADH + H+ (R04429, EC 1.3.1.9). Catalysed by enoyl-[acyl-carrier protein] reductase I: fabI (N4T19_06285). Alternatively: Butyryl-[acp] + NADP+ <=> But-2-enoyl-[acyl-carrier protein] + NADPH + H+ (R04430, EC 1.3.1.10). Catalysed by enoyl-[acyl-carrier protein] reductase I: fabI.
5. Butyryl-[acp] + Malonyl-[acyl-carrier protein] => 3-Oxohexanoyl-[acp]. Butyryl-[acp] + Malonyl-[acyl-carrier protein] <=> 3-Oxohexanoyl-[acp] + CO2 + Acyl-carrier protein (R04952, EC 2.3.1.41). Catalysed by 3-oxoacyl-[acyl-carrier-protein] synthase I: fabB.
6. 3-Oxohexanoyl-[acp] => (3R)-3-Hydroxyhexanoyl-[acyl-carrier protein]. Reaction R04953.
7. (3R)-3-Hydroxyhexanoyl-[acyl-carrier protein] => trans-Hex-2-enoyl-[acp]. (3R)-3-Hydroxyhexanoyl-[acyl-carrier protein] <=> trans-Hex-2-enoyl-[acp] + H2O (R04954, EC 4.2.1.59). Catalysed by 3-hydroxyacyl-[acyl-carrier protein] dehydratase / trans-2-decenoyl-[acyl-carrier protein] isomerase: fabA; 3-hydroxyacyl-[acyl-carrier-protein] dehydratase: fabZ.
8. trans-Hex-2-enoyl-[acp] => Hexanoyl-[acp]. Hexanoyl-[acp] + NAD+ <=> trans-Hex-2-enoyl-[acp] + NADH + H+ (R04955, EC 1.3.1.9). Catalysed by enoyl-[acyl-carrier protein] reductase I: fabI. Alternatively: Hexanoyl-[acp] + NADP+ <=> trans-Hex-2-enoyl-[acp] + NADPH + H+ (R04956, EC 1.3.1.10). Catalysed by enoyl-[acyl-carrier protein] reductase I: fabI.
9. Hexanoyl-[acp] + Malonyl-[acyl-carrier protein] => 3-Oxooctanoyl-[acp]. Hexanoyl-[acp] + Malonyl-[acyl-carrier protein] <=> 3-Oxooctanoyl-[acp] + CO2 + Acyl-carrier protein (R04957, EC 2.3.1.41). Catalysed by 3-oxoacyl-[acyl-carrier-protein] synthase I: fabB.
10. 3-Oxooctanoyl-[acp] => (3R)-3-Hydroxyoctanoyl-[acyl-carrier protein]. Reaction R04536.
11. (3R)-3-Hydroxyoctanoyl-[acyl-carrier protein] => trans-Oct-2-enoyl-[acp]. (3R)-3-Hydroxyoctanoyl-[acyl-carrier protein] <=> trans-Oct-2-enoyl-[acp] + H2O (R04537, EC 4.2.1.59). Catalysed by 3-hydroxyacyl-[acyl-carrier protein] dehydratase / trans-2-decenoyl-[acyl-carrier protein] isomerase: fabA; 3-hydroxyacyl-[acyl-carrier-protein] dehydratase: fabZ.
12. trans-Oct-2-enoyl-[acp] => Octanoyl-[acp]. Octanoyl-[acp] + NAD+ <=> trans-Oct-2-enoyl-[acp] + NADH + H+ (R04958, EC 1.3.1.9). Catalysed by enoyl-[acyl-carrier protein] reductase I: fabI. Alternatively: Octanoyl-[acp] + NADP+ <=> trans-Oct-2-enoyl-[acp] + NADPH + H+ (R04959, EC 1.3.1.10). Catalysed by enoyl-[acyl-carrier protein] reductase I: fabI.
13. Octanoyl-[acp] + Malonyl-[acyl-carrier protein] => 3-Oxodecanoyl-[acp]. Octanoyl-[acp] + Malonyl-[acyl-carrier protein] <=> 3-Oxodecanoyl-[acp] + CO2 + Acyl-carrier protein (R04960, EC 2.3.1.41). Catalysed by 3-oxoacyl-[acyl-carrier-protein] synthase I: fabB.
14. 3-Oxodecanoyl-[acp] => (3R)-3-Hydroxydecanoyl-[acyl-carrier protein]. Reaction R04534.
15. (3R)-3-Hydroxydecanoyl-[acyl-carrier protein] => trans-Dec-2-enoyl-[acp]. (3R)-3-Hydroxydecanoyl-[acyl-carrier protein] <=> trans-Dec-2-enoyl-[acp] + H2O (R04535, EC 4.2.1.59). Catalysed by 3-hydroxyacyl-[acyl-carrier protein] dehydratase / trans-2-decenoyl-[acyl-carrier protein] isomerase: fabA; 3-hydroxyacyl-[acyl-carrier-protein] dehydratase: fabZ.
16. trans-Dec-2-enoyl-[acp] => Decanoyl-[acp]. Decanoyl-[acp] + NAD+ <=> trans-Dec-2-enoyl-[acp] + NADH + H+ (R04961, EC 1.3.1.9). Catalysed by enoyl-[acyl-carrier protein] reductase I: fabI. Alternatively: Decanoyl-[acp] + NADP+ <=> trans-Dec-2-enoyl-[acp] + NADPH + H+ (R04962, EC 1.3.1.10). Catalysed by enoyl-[acyl-carrier protein] reductase I: fabI.
17. Decanoyl-[acp] + Malonyl-[acyl-carrier protein] => 3-Oxododecanoyl-[acp]. Decanoyl-[acp] + Malonyl-[acyl-carrier protein] <=> 3-Oxododecanoyl-[acp] + CO2 + Acyl-carrier protein (R04963, EC 2.3.1.41). Catalysed by 3-oxoacyl-[acyl-carrier-protein] synthase I: fabB.
18. 3-Oxododecanoyl-[acp] => (3R)-3-Hydroxydodecanoyl-[acyl-carrier protein]. Reaction R04964.
19. (3R)-3-Hydroxydodecanoyl-[acyl-carrier protein] => trans-Dodec-2-enoyl-[acp]. (3R)-3-Hydroxydodecanoyl-[acyl-carrier protein] <=> trans-Dodec-2-enoyl-[acp] + H2O (R04965, EC 4.2.1.59). Catalysed by 3-hydroxyacyl-[acyl-carrier protein] dehydratase / trans-2-decenoyl-[acyl-carrier protein] isomerase: fabA; 3-hydroxyacyl-[acyl-carrier-protein] dehydratase: fabZ.
20. trans-Dodec-2-enoyl-[acp] => Dodecanoyl-[acyl-carrier protein]. Dodecanoyl-[acyl-carrier protein] + NAD+ <=> trans-Dodec-2-enoyl-[acp] + NADH + H+ (R04724, EC 1.3.1.9). Catalysed by enoyl-[acyl-carrier protein] reductase I: fabI. Alternatively: Dodecanoyl-[acyl-carrier protein] + NADP+ <=> trans-Dodec-2-enoyl-[acp] + NADPH + H+ (R04725, EC 1.3.1.10). Catalysed by enoyl-[acyl-carrier protein] reductase I: fabI.
21. Dodecanoyl-[acyl-carrier protein] + Malonyl-[acyl-carrier protein] => 3-Oxotetradecanoyl-[acp]. Dodecanoyl-[acyl-carrier protein] + Malonyl-[acyl-carrier protein] <=> 3-Oxotetradecanoyl-[acp] + CO2 + Acyl-carrier protein (R04726, EC 2.3.1.41). Catalysed by 3-oxoacyl-[acyl-carrier-protein] synthase I: fabB.
22. 3-Oxotetradecanoyl-[acp] => (3R)-3-Hydroxytetradecanoyl-[acyl-carrier protein]. Reaction R04566.
23. (3R)-3-Hydroxytetradecanoyl-[acyl-carrier protein] => trans-Tetradec-2-enoyl-[acp]. (3R)-3-Hydroxytetradecanoyl-[acyl-carrier protein] <=> trans-Tetradec-2-enoyl-[acp] + H2O (R04568, EC 4.2.1.59). Catalysed by 3-hydroxyacyl-[acyl-carrier protein] dehydratase / trans-2-decenoyl-[acyl-carrier protein] isomerase: fabA; 3-hydroxyacyl-[acyl-carrier-protein] dehydratase: fabZ.
24. trans-Tetradec-2-enoyl-[acp] => Tetradecanoyl-[acp]. Tetradecanoyl-[acp] + NAD+ <=> trans-Tetradec-2-enoyl-[acp] + NADH + H+ (R04966, EC 1.3.1.9). Catalysed by enoyl-[acyl-carrier protein] reductase I: fabI. Alternatively: Tetradecanoyl-[acp] + NADP+ <=> trans-Tetradec-2-enoyl-[acp] + NADPH + H+ (R04967, EC 1.3.1.10). Catalysed by enoyl-[acyl-carrier protein] reductase I: fabI.
25. Tetradecanoyl-[acp] + Malonyl-[acyl-carrier protein] => 3-Oxohexadecanoyl-[acp]. Tetradecanoyl-[acp] + Malonyl-[acyl-carrier protein] <=> 3-Oxohexadecanoyl-[acp] + CO2 + Acyl-carrier protein (R04968, EC 2.3.1.41). Catalysed by 3-oxoacyl-[acyl-carrier-protein] synthase I: fabB.
26. 3-Oxohexadecanoyl-[acp] => (3R)-3-Hydroxypalmitoyl-[acyl-carrier protein]. Reaction R04543.
27. (3R)-3-Hydroxypalmitoyl-[acyl-carrier protein] => trans-Hexadec-2-enoyl-[acp]. (3R)-3-Hydroxypalmitoyl-[acyl-carrier protein] <=> trans-Hexadec-2-enoyl-[acp] + H2O (R04544, EC 4.2.1.59). Catalysed by 3-hydroxyacyl-[acyl-carrier protein] dehydratase / trans-2-decenoyl-[acyl-carrier protein] isomerase: fabA; 3-hydroxyacyl-[acyl-carrier-protein] dehydratase: fabZ.
28. trans-Hexadec-2-enoyl-[acp] => Hexadecanoyl-[acp]. Hexadecanoyl-[acp] + NAD+ <=> trans-Hexadec-2-enoyl-[acp] + NADH + H+ (R04969, EC 1.3.1.9). Catalysed by enoyl-[acyl-carrier protein] reductase I: fabI. Alternatively: Hexadecanoyl-[acp] + NADP+ <=> trans-Hexadec-2-enoyl-[acp] + NADPH + H+ (R04970, EC 1.3.1.10). Catalysed by enoyl-[acyl-carrier protein] reductase I: fabI.

beta-Oxidation (module M00087, complete in this genome):
1. Palmitoyl-CoA => trans-Hexadec-2-enoyl-CoA. Palmitoyl-CoA + FAD <=> trans-Hexadec-2-enoyl-CoA + FADH2 (R01279, EC 1.3.8.7). Catalysed by acyl-CoA dehydrogenase: N4T19_06170.
2. trans-Hexadec-2-enoyl-CoA <=> (S)-3-Hydroxyhexadecanoyl-CoA. Reaction R04738.
3. (S)-3-Hydroxyhexadecanoyl-CoA <=> 3-Oxopalmitoyl-CoA. (S)-3-Hydroxyhexadecanoyl-CoA + NAD+ <=> 3-Oxopalmitoyl-CoA + NADH + H+ (R04737, EC 1.1.1.35). Catalysed by 3-hydroxyacyl-CoA dehydrogenase: N4T19_11110.
4. 3-Oxopalmitoyl-CoA <=> Tetradecanoyl-CoA + Acetyl-CoA. Tetradecanoyl-CoA + Acetyl-CoA <=> CoA + 3-Oxopalmitoyl-CoA (R03991, EC 2.3.1.16). Catalysed by acetyl-CoA acyltransferase: N4T19_01485.
5. Tetradecanoyl-CoA => trans-Tetradec-2-enoyl-CoA. Tetradecanoyl-CoA + FAD <=> trans-Tetradec-2-enoyl-CoA + FADH2 (R03990, EC 1.3.8.7). Catalysed by acyl-CoA dehydrogenase: N4T19_06170.
6. trans-Tetradec-2-enoyl-CoA <=> (S)-3-Hydroxytetradecanoyl-CoA. Reaction R04740.
7. (S)-3-Hydroxytetradecanoyl-CoA <=> 3-Oxotetradecanoyl-CoA. (S)-3-Hydroxytetradecanoyl-CoA + NAD+ <=> 3-Oxotetradecanoyl-CoA + NADH (R04739, EC 1.1.1.35). Catalysed by 3-hydroxyacyl-CoA dehydrogenase: N4T19_11110.
8. 3-Oxotetradecanoyl-CoA <=> Lauroyl-CoA + Acetyl-CoA. Lauroyl-CoA + Acetyl-CoA <=> CoA + 3-Oxotetradecanoyl-CoA (R03858, EC 2.3.1.16). Catalysed by acetyl-CoA acyltransferase: N4T19_01485.
9. Lauroyl-CoA => 2-trans-Dodecenoyl-CoA. Lauroyl-CoA + FAD <=> 2-trans-Dodecenoyl-CoA + FADH2 (R03857, EC 1.3.8.7). Catalysed by acyl-CoA dehydrogenase: N4T19_06170.
10. 2-trans-Dodecenoyl-CoA <=> (S)-3-Hydroxydodecanoyl-CoA. Reaction R04170.
11. (S)-3-Hydroxydodecanoyl-CoA <=> 3-Oxododecanoyl-CoA. (S)-3-Hydroxydodecanoyl-CoA + NAD+ <=> 3-Oxododecanoyl-CoA + NADH + H+ (R04741, EC 1.1.1.35). Catalysed by 3-hydroxyacyl-CoA dehydrogenase: N4T19_11110.
12. 3-Oxododecanoyl-CoA <=> Decanoyl-CoA + Acetyl-CoA. Decanoyl-CoA + Acetyl-CoA <=> CoA + 3-Oxododecanoyl-CoA (R04742, EC 2.3.1.16). Catalysed by acetyl-CoA acyltransferase: N4T19_01485.
13. Decanoyl-CoA => trans-Dec-2-enoyl-CoA. Decanoyl-CoA + FAD <=> trans-Dec-2-enoyl-CoA + FADH2 (R04754, EC 1.3.8.7). Catalysed by acyl-CoA dehydrogenase: N4T19_06170.
14. trans-Dec-2-enoyl-CoA <=> (S)-Hydroxydecanoyl-CoA. Reaction R04744.
15. (S)-Hydroxydecanoyl-CoA <=> 3-Oxodecanoyl-CoA. (S)-Hydroxydecanoyl-CoA + NAD+ <=> 3-Oxodecanoyl-CoA + NADH + H+ (R04743, EC 1.1.1.35). Catalysed by 3-hydroxyacyl-CoA dehydrogenase: N4T19_11110.
16. 3-Oxodecanoyl-CoA <=> Octanoyl-CoA + Acetyl-CoA. Octanoyl-CoA + Acetyl-CoA <=> CoA + 3-Oxodecanoyl-CoA (R03778, EC 2.3.1.16). Catalysed by acetyl-CoA acyltransferase: N4T19_01485.
17. Octanoyl-CoA => trans-Oct-2-enoyl-CoA. Octanoyl-CoA + FAD <=> trans-Oct-2-enoyl-CoA + FADH2 (R03777, EC 1.3.8.7). Catalysed by acyl-CoA dehydrogenase: N4T19_06170.
18. trans-Oct-2-enoyl-CoA <=> (S)-3-Hydroxyoctanoyl-CoA. Reaction R04746.
19. (S)-3-Hydroxyoctanoyl-CoA <=> 3-Oxooctanoyl-CoA. (S)-3-Hydroxyoctanoyl-CoA + NAD+ <=> 3-Oxooctanoyl-CoA + NADH + H+ (R04745, EC 1.1.1.35). Catalysed by 3-hydroxyacyl-CoA dehydrogenase: N4T19_11110.
20. 3-Oxooctanoyl-CoA <=> Hexanoyl-CoA + Acetyl-CoA. Hexanoyl-CoA + Acetyl-CoA <=> CoA + 3-Oxooctanoyl-CoA (R04747, EC 2.3.1.16). Catalysed by acetyl-CoA acyltransferase: N4T19_01485.
21. Hexanoyl-CoA => trans-Hex-2-enoyl-CoA. Hexanoyl-CoA + FAD <=> trans-Hex-2-enoyl-CoA + FADH2 (R04751, EC 1.3.8.7). Catalysed by acyl-CoA dehydrogenase: N4T19_06170.
22. trans-Hex-2-enoyl-CoA <=> (S)-Hydroxyhexanoyl-CoA. Reaction R04749.
23. (S)-Hydroxyhexanoyl-CoA <=> 3-Oxohexanoyl-CoA. (S)-Hydroxyhexanoyl-CoA + NAD+ <=> 3-Oxohexanoyl-CoA + NADH + H+ (R04748, EC 1.1.1.35). Catalysed by 3-hydroxyacyl-CoA dehydrogenase: N4T19_11110.
24. 3-Oxohexanoyl-CoA <=> Butanoyl-CoA + Acetyl-CoA. Acetyl-CoA + Butanoyl-CoA <=> CoA + 3-Oxohexanoyl-CoA (R01177, EC 2.3.1.16, 2.3.1.9). Catalysed by acetyl-CoA C-acetyltransferase: N4T19_02200; acetyl-CoA acyltransferase: N4T19_01485.
25. Butanoyl-CoA <=> Crotonoyl-CoA. Butanoyl-CoA + FAD <=> FADH2 + Crotonoyl-CoA (R01175, EC 1.3.8.7). Catalysed by acyl-CoA dehydrogenase: N4T19_06170.
26. Crotonoyl-CoA <=> (S)-3-Hydroxybutanoyl-CoA. Reaction R03026.
27. (S)-3-Hydroxybutanoyl-CoA <=> Acetoacetyl-CoA. (S)-3-Hydroxybutanoyl-CoA + NAD+ <=> Acetoacetyl-CoA + NADH + H+ (R01975, EC 1.1.1.35). Catalysed by 3-hydroxyacyl-CoA dehydrogenase: N4T19_11110.
28. Acetoacetyl-CoA <=> Acetyl-CoA. 2 Acetyl-CoA <=> CoA + Acetoacetyl-CoA (R00238, EC 2.3.1.16, 2.3.1.9). Catalysed by acetyl-CoA C-acetyltransferase: N4T19_02200; acetyl-CoA acyltransferase: N4T19_01485.

Further reactions:
  Acetyl-CoA => Malonyl-CoA. ATP + Acetyl-CoA + HCO3- <=> ADP + Orthophosphate + Malonyl-CoA (R00742, EC 6.4.1.2). Catalysed by acetyl-CoA carboxylase, biotin carboxylase subunit: accC (N4T19_12235); acetyl-CoA carboxylase carboxyl transferase subunit beta: accD (N4T19_21760); acetyl-CoA carboxylase biotin carboxyl carrier protein: accB (N4T19_12240).
  Malonyl-CoA => Malonyl-[acyl-carrier protein]. Malonyl-CoA + Acyl-carrier protein <=> CoA + Malonyl-[acyl-carrier protein] (R01626, EC 2.3.1.39). Catalysed by [acyl-carrier-protein] S-malonyltransferase: fabD (N4T19_10730).
  Hexadecanoyl-[acp] => 3-Oxostearoyl-[acp]. Hexadecanoyl-[acp] + Malonyl-[acyl-carrier protein] <=> 3-Oxostearoyl-[acp] + Acyl-carrier protein + CO2 (R07762, EC 2.3.1.41). Catalysed by 3-oxoacyl-[acyl-carrier-protein] synthase I: fabB.
  (3R)-3-Hydroxyoctadecanoyl-[acyl-carrier protein] => (2E)-Octadecenoyl-[acp]. (3R)-3-Hydroxyoctadecanoyl-[acyl-carrier protein] <=> (2E)-Octadecenoyl-[acp] + H2O (R07764, EC 2.3.1.-, 4.2.1.-). Catalysed by 3-hydroxyacyl-[acyl-carrier-protein] dehydratase: fabZ.
  (2E)-Octadecenoyl-[acp] => Octadecanoyl-[acyl-carrier protein]. (2E)-Octadecenoyl-[acp] + NADH + H+ <=> Octadecanoyl-[acyl-carrier protein] + NAD+ (R07765, EC 1.3.1.9). Catalysed by enoyl-[acyl-carrier protein] reductase I: fabI.

Modules complete in this genome:
  Fatty acid biosynthesis, elongation (M00083)
  beta-Oxidation (M00087)
